# Tryptophan metabolism - Ralstonia solanacearum UY031
KEGG pathway rsy00380
Organism: Ralstonia solanacearum UY031 (Prokaryotes > Bacteria > Betaproteobacteria > Ralstonia)
Genes are placed on KEGG's reference pathway by orthology. The organism may not use every step.
Only part of this genome's gene assignments is listed here.
Class: Metabolism > Amino acid metabolism

Reactions:
* L-Tryptophan => L-Formylkynurenine. L-Tryptophan + Oxygen <=> L-Formylkynurenine (R00678, EC 1.13.11.11). Catalysed by tryptophan 2,3-dioxygenase: RSUY_03010.
* 3-Hydroxy-L-kynurenine => 3-Hydroxyanthranilate. 3-Hydroxy-L-kynurenine + H2O <=> 3-Hydroxyanthranilate + L-Alanine (R02668, EC 3.7.1.3). Catalysed by kynureninase: RSUY_09770.
* 3-Hydroxyanthranilate => Cinnavalininate. 2 3-Hydroxyanthranilate + 4 Oxygen <=> Cinnavalininate + 2 Superoxide + 2 Hydrogen peroxide + 2 H+ (R02670, EC 1.11.1.21, 1.11.1.6). Catalysed by catalase: katB (RSUY_45660); catalase-peroxidase: RSUY_09930.
* Indole-3-acetaldehyde => Indole-3-acetate. Indole-3-acetaldehyde + NAD+ + H2O <=> Indole-3-acetate + NADH + H+ (R02678, EC 1.2.1.3). Catalysed by aldehyde dehydrogenase (NAD+): ald (RSUY_18980), puuC_2 (RSUY_24330), puuC_3 (RSUY_42130).
* L-Formylkynurenine => Formylanthranilate. L-Formylkynurenine + H2O <=> Formylanthranilate + L-Alanine (R03936, EC 3.7.1.3). Catalysed by kynureninase: RSUY_09770.
* L-Kynurenine => Anthranilate. L-Kynurenine + H2O <=> Anthranilate + L-Alanine (R00987, EC 3.7.1.3). Catalysed by kynureninase: RSUY_09770.
* 2-Oxoadipate => Glutaryl-CoA. 2-Oxoadipate + CoA + NAD+ <=> Glutaryl-CoA + CO2 + NADH + H+ (R01933, EC 1.2.1.-). Catalysed by dihydrolipoyl dehydrogenase: lpd (RSUY_17070), lpdA (RSUY_21070); 2-oxoglutarate dehydrogenase E2 component (dihydrolipoamide succinyltransferase): sucB (RSUY_17060).
* Glutaryl-CoA => Crotonoyl-CoA. Glutaryl-CoA + Electron-transferring flavoprotein <=> Crotonoyl-CoA + Reduced electron-transferring flavoprotein + CO2 (R02488, EC 1.3.8.6). Catalysed by glutaryl-CoA dehydrogenase: mmgC_1 (RSUY_09740).
* Acetoacetyl-CoA => Acetyl-CoA. 2 Acetyl-CoA <=> CoA + Acetoacetyl-CoA (R00238, EC 2.3.1.16, 2.3.1.9). Catalysed by acetyl-CoA C-acetyltransferase: fadA_1 (RSUY_19540), bktB (RSUY_20700), phbA (RSUY_20750), fadI (RSUY_27230), thlA (RSUY_30060).
* 5-Hydroxyindoleacetaldehyde => 5-Hydroxyindoleacetate. 5-Hydroxyindoleacetaldehyde + NAD+ + H2O <=> 5-Hydroxyindoleacetate + H+ + NADH (R04903, EC 1.2.1.3). Catalysed by aldehyde dehydrogenase (NAD+): ald, puuC_2, puuC_3.
